One subsystem of 2702.96 (emmamglass/Gardnerella_Pangenome), a genome-scale metabolic model of Gardnerella vaginalis: 4 reactions and 7 genes.
The model file names no subsystems; reactions are grouped by the subsystem or pathway that their identifiers have in BiGG, VMH, KEGG or MetaCyc, so a group may be only a fragment of its pathway.
Identifiers like cter:A606_04300 are KEGG genes, often of other species, which seem to stand in for this genome's matching genes.

1. Phosphoglycolate Phosphatase, Glyoxysomal, EC 3.1.3.18
   2-Phosphoglycolate + H2O -> Phosphate + Glycolate  (cytosol)
   Genes: cter:A606_04300 or sij:SCIP_0618 or psab:PSAB_17015

2. Glycolate dehydrogenase (NAD), EC 1.1.1.26, 1.1.1.29, 1.1.99.14
   NAD + Glycolate <-> Glyoxalate + NADH + H+  (cytosol)
   Genes: hrr:HZS55_10680

3. Formyltetrahydrofolate Hydrolase, EC 3.5.1.10
   H2O + 10-Formyltetrahydrofolate <-> Formate + H+ + Tetrahydrofolate  (cytosol)
   Genes: tbh:Tbon_13540

4. Aminomethyltransferase, EC 1.4.4.2, 1.8.1.4, 2.1.2.10
   NAD + Glycine + Tetrahydrofolate <-> 5-10-Methylenetetrahydrofolate + NADH + CO2 + NH3  (cytosol)
   Genes: sij:SCIP_0493 or btp:D805_0423

Genes: cter:A606_04300, sij:SCIP_0618, psab:PSAB_17015, tbh:Tbon_13540, sij:SCIP_0493, btp:D805_0423, hrr:HZS55_10680

Subsystem: Glyoxylate and dicarboxylate metabolism